One subsystem of EMBL GEMs Alistipes senegalensis JC50, a genome-scale metabolic model of Alistipes senegalensis JC50: 9 reactions and 10 genes.
The model file names no subsystems; reactions are grouped by the subsystem or pathway that their identifiers have in BiGG, VMH, KEGG or MetaCyc, so a group may be only a fragment of its pathway.

reaction | equation | compartment | EC | gene rule | PMID
Acetate kinase | Acetate + ATP <-> Acetyl phosphate + ADP | cytosol | 2.7.2.15 | WP_019150396.1 or WP_026076584.1 | -
Phosphotransacetylase | Acetyl-CoA + Phosphate <-> Acetyl phosphate + CoA | cytosol | 2.3.1.8 | EXC72_RS12395 | -
Aldose reductase (acetol) | Acetol + H+ + NADPH -> (S)-Propane-1,2-diol + NADP+ | cytosol | - | - | -
Lactate racemase | L-Lactate <-> D-Lactate | cytosol | 5.1.2.1 | - | -
D-lactate dehydrogenase | D-Lactate + NAD+ <-> H+ + NADH + Pyruvate | cytosol | 1.1.1.28 | WP_019150181.1 | -
Pyruvate formate lyase | CoA + Pyruvate -> Acetyl-CoA + Formate | cytosol | 2.3.1.54 | WP_019151587.1 or (WP_019149910.1 and WP_019151770.1) or (WP_019151587.1 and WP_083871124.1) | -
Acetaldehyde dehydrogenase | Acetyl-CoA + 2 H+ + 2 NADH -> CoA + Ethanol + 2 NAD+ | cytosol | - | - | -
Pyruvate flavodoxin oxidoreductase | CoA + H+ + Pyruvate + Flavodoxin (oxidized) - obsolete -> Acetyl-CoA + CO2 + Flavodoxin (reduced) - obsolete | cytosol | 1.2.7.-, 1.2.7.1 | WP_019150536.1 and EXC72_RS05580 | -
D-Lactaldehyde NAD+ oxidoreductase (glutathione-formylating) | Reduced glutathione + D-Lactaldehyde + NAD+ <-> H+ + (R)-S-Lactoylglutathione + NADH | cytosol | - | - | -

Subsystem: Pyruvate metabolism